Tyrosine metabolism in Enterobacter hormaechei YT2
Subsystem of AGORA2 Enterobacter hormaechei YT2, a genome-scale metabolic model of Enterobacter hormaechei YT2, version 2.01. It holds 15 reactions and 24 genes.

reaction | equation | compartment | EC | gene rule | PMID
34DHOXPEGOX: 3, 4-Dihydroxyphenylethyleneglycol:NAD+ Oxidoreductase | 3,4-Dihydroxymandelaldehyde + proton + Nicotinamide adenine dinucleotide - reduced ⇌ 3,4-Dihydroxyphenylethyleneglycol + Nicotinamide adenine dinucleotide | cytosol | 1.1.1.1 | g.25881.CDS.1500 or g.25881.CDS.3238 or g.25881.CDS.1767 or g.25881.CDS.4367 | -
3HPHACOX: 3-Hydroxyphenylacetate,NADH:oxygen oxidoreductase (3-hydroxylating) | 3-Hydroxyphenylacetate + proton + Nicotinamide adenine dinucleotide - reduced + O2 → (3,4-dihydroxyphenyl)acetate + Water + Nicotinamide adenine dinucleotide | cytosol | 1.14.13.3 | g.25881.CDS.2816 | -
DHPDO: 3,4-dihydroxyphenylacetate 2,3-dioxygenase | (3,4-dihydroxyphenyl)acetate + O2 → 5-Carboxymethyl-2-hydroxymuconate semialdehyde + proton | cytosol | 1.13.11.15 | ((g.25881.CDS.2132)) or ((g.25881.CDS.2132)) | -
4C2HM6SADH: 4 carboxy 2 hydroxymuconate 6 semialdehyde dehydrogenase | 5-Carboxymethyl-2-hydroxymuconate semialdehyde + Water + Nicotinamide adenine dinucleotide → 5-Carboxymethyl-2-hydroxymuconate + 2 proton + Nicotinamide adenine dinucleotide - reduced | cytosol | 1.1.1.312 | g.25881.CDS.2592 | -
5CM2HMUDI: 5 carboxymethyl 2 hydroxymuconate delta isomerase | 5-Carboxymethyl-2-hydroxymuconate ⇌ 5-Carboxy-2-oxohept-3-enedioate | cytosol | 5.3.3.10 | g.25881.CDS.1988 | -
5C2O3EDDC: 5 carboxy 2 oxohept 3 enedioate decarboxylation | 5-Carboxy-2-oxohept-3-enedioate + proton → 2-Hydroxyhepta-2-4-dienedioate + Carbon dioxide | cytosol | 4.1.1.68 | g.25881.CDS.2688 | -
HHDDI: 2-hydroxyhepta-2,4-diene-1,7-dioate isomerase | 2-Hydroxyhepta-2-4-dienedioate ⇌ 2-Oxohept-3-ene-1,7-dioate | cytosol | 4.1.1.68 | g.25881.CDS.2688 | -
OHEDH: 2-oxo-hept-3-ene-1,7-dioate hydratase | 2-Oxohept-3-ene-1,7-dioate + Water → 2,4-Dihydroxyhept-2-enedioate | cytosol | 4.2.1.- | g.25881.CDS.2262 | -
4HP34DHPD: 4-hydroxyphenylacetate,nadh[c]:oxygen oxidoreductase (3-hydroxylating) | 4-hydroxyphenylacetate + proton + Nicotinamide adenine dinucleotide - reduced + O2 → (3,4-dihydroxyphenyl)acetate + Water + Nicotinamide adenine dinucleotide | cytosol | 1.14.13.3 | g.25881.CDS.2816 | -
L_AROND: Arogenate dehydrogenase (NAD+) | L-Arogenate + Nicotinamide adenine dinucleotide ⇌ Carbon dioxide + Nicotinamide adenine dinucleotide - reduced + L-tyrosine | cytosol | 1.3.1.43 | 1259823.3.509_10_23.peg | -
2IMZS: 2-iminoacetate synthase | S-Adenosyl-L-methionine + Nicotinamide adenine dinucleotide phosphate - reduced + L-tyrosine ⇌ 5-Deoxyadenosine + proton + Iminoglycine + L-methionine + Nicotinamide adenine dinucleotide phosphate + p-Cresol | cytosol | - | 1259823.3.2670.peg | -
TYRTA: Tyrosine Transaminase | 2-Oxoglutarate + L-tyrosine ⇌ 3-(4-hydroxyphenyl)pyruvate + L-glutamate | cytosol | 2.6.1.1, 2.6.1.5, 2.6.1.57, 2.6.1.9 | 1259823.3.1468_21.peg or 1259823.3.1633_21.peg or 1259823.3.1899_21.peg or 1259823.3.1910_21.peg or 1259823.3.2352_21.peg or 1259823.3.2354_21.peg or 1259823.3.2614_16.peg or 1259823.3.3162_16_21.peg or 1259823.3.3162_16_21.peg or 1259823.3.3766_21.peg or 1259823.3.986_20.peg | -
PPND: prephenate dehydrogenase | Nicotinamide adenine dinucleotide + Prephenate → 3-(4-hydroxyphenyl)pyruvate + Carbon dioxide + Nicotinamide adenine dinucleotide - reduced | cytosol | 1.3.1.12 | 1259823.3.509_10_23.peg | -
PPND2: PrephenateNADP+ oxidoreductase(decarboxylating) | Nicotinamide adenine dinucleotide phosphate + Prephenate → 3-(4-hydroxyphenyl)pyruvate + Carbon dioxide + Nicotinamide adenine dinucleotide phosphate - reduced | cytosol | 1.3.1.13 | g.25881.CDS.46 | -
TYROXDAc: Tyramine:Oxygen Oxidoreductase (Deaminating) (Flavin-Containing) (Cytosol) | Water + O2 + Tyramine → (4-hydroxyphenyl)acetaldehyde + Hydrogen peroxide + Ammonium | cytosol | 1.4.3.21, 1.4.3.4, 1.4.9.2, 1.4.99.4 | g.25881.CDS.1176 | -

Genes: 1259823.3.2670.peg, g.25881.CDS.1500, g.25881.CDS.3238, g.25881.CDS.1767, g.25881.CDS.4367, g.25881.CDS.2816, g.25881.CDS.2592, g.25881.CDS.2688, g.25881.CDS.1988, g.25881.CDS.2132, 1259823.3.509_10_23.peg, g.25881.CDS.2262, g.25881.CDS.46, g.25881.CDS.1176, 1259823.3.1468_21.peg, 1259823.3.1633_21.peg, 1259823.3.1899_21.peg, 1259823.3.1910_21.peg, 1259823.3.2352_21.peg, 1259823.3.2354_21.peg, 1259823.3.2614_16.peg, 1259823.3.3162_16_21.peg, 1259823.3.3766_21.peg, 1259823.3.986_20.peg